One subsystem of AGORA2 Staphylococcus aureus subsp aureus CIG1750, a genome-scale metabolic model of Staphylococcus aureus subsp aureus CIG1750, version 2.01: 21 reactions and 21 genes.

reaction | equation | compartment | EC | gene rule | PMID
aconitase (half-reaction A, Citrate hydro-lyase) | Citrate ⇌ cis-Aconitate + H2O | cytosol | 4.2.1.3 | DH54_RS13720 and unknown gene | -
aconitase (half-reaction B, Isocitrate hydro-lyase) | cis-Aconitate + H2O ⇌ Isocitrate | cytosol | 4.2.1.3 | DH54_RS13720 and unknown gene | -
isocitrate dehydrogenase NAD irreversible | Isocitrate + NAD+ → 2-Oxoglutarate + CO2 + NADH | cytosol | - | - | -
2-oxoglutarate synthase (rev) | CO2 + Reduced ferredoxin + Succinyl-CoA ⇌ 2-Oxoglutarate + CoA + Oxidized ferredoxin + H+ | cytosol | 1.2.7.3 | DH54_RS13425 or DH54_RS13430 | -
2-oxoglutarate dehydrogenase | 2-Oxoglutarate + H+ + Thiamine diphosphate → 3-Carboxy-1-hydroxypropyl-ThPP + CO2 | cytosol | 1.2.4.2 | 931439.3.1871_12.peg or 931439.3.1872_11.peg | -
3-Carboxy-1-hydroxypropyl-ThPP:lipoamide | 3-Carboxy-1-hydroxypropyl-ThPP + lipoamide ⇌ S-Succinyldihydrolipoamide + Thiamine diphosphate | cytosol | 1.2.4.2 | 931439.3.1871_12.peg or 931439.3.1872_11.peg | -
Isocitrate Dehydrogenase (NADP) | Isocitrate + NADP+ → 2-Oxoglutarate + CO2 + NADPH | cytosol | 1.1.1.42 | 931439.3.2382_7.peg | -
Oxaloacetate synthase, reversible | Citrate + CoA + H+ ⇌ Acetyl-CoA + H2O + Oxaloacetate | cytosol | 2.3.3.1, 2.3.3.3, 4.1.3.7 | 931439.3.2383.peg | -
Malate Dehydrogenase | L-malate + NAD+ ⇌ H+ + NADH + Oxaloacetate | cytosol | 1.1.1.299, 1.1.1.37 | 931439.3.823_38.peg | -
phosphoenolpyruvate carboxykinase | ATP + Oxaloacetate → ADP + CO2 + Phosphoenolpyruvate | cytosol | 4.1.1.49 | 931439.3.2474_20.peg | -
succinate dehyrdogenase | FADH2 + Ubiquinone-8 ⇌ FAD + Ubiquinol-8 | cytosol | 1.3.99.1 | (DH54_RS12725 and DH54_RS12720) or DH54_RS12715 | -
fumarate reductase | Fumarate + Ubiquinol-8 → Ubiquinone-8 + Succinate | cytosol | 1.3.99.1 | - | -
succinate dehydrogenase | FAD + Succinate ⇌ FADH2 + Fumarate | cytosol | 1.3.5.2 | DH54_RS12715 and DH54_RS12725 and DH54_RS12720 | -
Fumarase | Fumarate + H2O ⇌ L-malate | cytosol | 4.2.1.2 | 931439.3.2534_36.peg | -
(S)-Malate:FAD oxidoreductase, irreversible | FAD + L-malate → FADH2 + Oxaloacetate | cytosol | - | DH54_RS06065 or DH54_RS07205 | -
Malate dehydrogenase (ubiquinone 8 as acceptor) | L-malate + Ubiquinone-8 → Oxaloacetate + Ubiquinol-8 | cytosol | 1.1.5.4 | 931439.3.218_40.peg | -
Malate dehydrogenase (menaquinone 8 as acceptor) | L-malate + Menaquinone 8 → Menaquinol 8 + Oxaloacetate | cytosol | 1.1.5.4 | 931439.3.218_40.peg | -
succinate dehydrogenase (irreversible) | Ubiquinone-8 + Succinate → Fumarate + Ubiquinol-8 | cytosol | 1.3.5.2 | 931439.3.1597_32.peg or 931439.3.1598_27.peg or 931439.3.1599_28.peg | -
succinate dehydrogenase (irreversible) (menaquinone8) | Menaquinone 8 + Succinate → Fumarate + Menaquinol 8 | cytosol | - | 931439.3.1597_32.peg or 931439.3.1598_27.peg or 931439.3.1599_28.peg | -
succinyl-CoA synthetase (ADP-forming) | ATP + CoA + Succinate ⇌ ADP + phosphate + Succinyl-CoA | cytosol | 6.2.1.5 | 931439.3.1703_21.peg or 931439.3.1704_20.peg | -
succinyl-CoA:enzyme N6-(dihydrolipoyl)lysine S-succinyltransferase, irreversible | dihydrolipoamide + Succinyl-CoA → S-Succinyldihydrolipoamide + CoA | cytosol | - | 931439.3.1871_12.peg or 931439.3.1872_11.peg | -

Subsystem: Citric acid cycle